A KEGG organism pathway
Organism: Yersinia pseudotuberculosis MD67 (Prokaryotes > Bacteria > Enterobacteria > Yersinia)
Derived from the reference map by orthology, which does not show that the pathway is active here.

## Reaction sequence 1
Step 1: Nitrate => Nitrite. Nitrite + Acceptor + H2O <=> Nitrate + Reduced acceptor (R00798, EC 1.7.99.-). Catalysed by nitrate reductase (cytochrome): napA (BZ21_2065); nitrate reductase (cytochrome), electron transfer subunit: BZ21_2064. Alternatively: 2 Ferrocytochrome + Nitrate <=> 2 Ferricytochrome + Nitrite + H2O (R03071, EC 1.9.6.1). Catalysed by nitrate reductase (cytochrome): napA.
Step 2: Nitrite => Ammonia. Ammonia + 3 NAD+ + 2 H2O <=> Nitrite + 3 NADH + 3 H+ (R00787, EC 1.7.1.15). Catalysed by nitrite reductase (NADH) large subunit: nirB (BZ21_3073); nitrite reductase (NADH) small subunit: nirD (BZ21_3074).

## Further reactions
Ammonia => L-Glutamine. ATP + L-Glutamate + Ammonia <=> ADP + Orthophosphate + L-Glutamine (R00253, EC 6.3.1.2). Catalysed by glutamine synthetase: glnA (BZ21_3367).
L-Glutamate <=> Ammonia. L-Glutamate + NADP+ + H2O <=> 2-Oxoglutarate + Ammonia + NADPH + H+ (R00248, EC 1.4.1.13, 1.4.1.4). Catalysed by glutamate dehydrogenase (NADP+): gdhA (BZ21_3165); glutamate synthase (NADPH) large chain: BZ21_2828; glutamate synthase (NADPH) small chain: BZ21_2829.
L-Glutamine => L-Glutamate. 2 L-Glutamate + NADP+ <=> L-Glutamine + 2-Oxoglutarate + NADPH + H+ (R00114, EC 1.4.1.13). Catalysed by glutamate synthase (NADPH) large chain: BZ21_2828; glutamate synthase (NADPH) small chain: BZ21_2829.
CO2 => HCO3-. HCO3- + H+ <=> CO2 + H2O (R10092, EC 4.2.1.1). Catalysed by carbonic anhydrase: BZ21_2386, can (BZ21_4108).
Hydroxylamine => Ammonia. Ammonia + NAD+ + H2O <=> Hydroxylamine + NADH + H+ (R00143, EC 1.7.99.1). Catalysed by hydroxylamine reductase: hcp (BZ21_662).

This pathway is Nitrogen metabolism - Yersinia pseudotuberculosis MD67.
KEGG pathway ypu00910
Class: Metabolism > Energy metabolism

## Modules complete in this genome
Dissimilatory nitrate reduction, nitrate => ammonia (M00530)
